One subsystem of filtered-Reactions.tbl (DriesClose/Validation-PaRMMoSaHN), a genome-scale metabolic model of an organism or community that the file does not name: 44 reactions and 7 genes.

1. 2,5-dioxopentanoate:NADP+ 5-oxidoreductase, EC 1.2.1.3, 1.1.1.70
   H2O + NADP + 2,5-Dioxopentanoate ⇌ 2 H+ + 2-Oxoglutarate + NADPH  (cytosol)
   Genes: KMAKEL_18435 or KMAKEL_18440

2. Ethanol:NAD+ oxidoreductase, EC 1.1.1.1
   NAD + Ethanol ⇌ H+ + NADH + Acetaldehyde  (cytosol)
   Genes: KMAKEL_11665

3. Acetaldehyde:NAD+ oxidoreductase, EC 1.2.1.3, 1.1.1.70
   H2O + NAD + Acetaldehyde → 2 H+ + NADH + Acetate  (cytosol)
   Genes: KMAKEL_18435 or KMAKEL_18440

4. Acetate:CoA ligase (AMP-forming), EC 6.2.1.1
   ATP + CoA + Acetate → H+ + AMP + PPi + Acetyl-CoA  (cytosol)

5. ATP:acetate adenylyltransferase, EC 6.2.1.1
   ATP + Acetate → PPi + Acetyl adenylate  (cytosol)

6. acetyl adenylate:CoA acetyltransferase, EC 6.2.1.1
   CoA + Acetyl adenylate → H+ + AMP + Acetyl-CoA  (cytosol)

7. aldehyde dehydrogenase, putative / antiquitin, putative, EC 1.2.1.3, 1.1.1.70
   H2O + NADP + Acetaldehyde → 2 H+ + NADPH + Acetate  (cytosol)
   Genes: KMAKEL_18435 or KMAKEL_18440

8. 3-aminopropanal:NAD+ oxidoreductase, EC 1.2.1.3, 1.1.1.70
   2 H+ + NADH + beta-Alanine ⇌ H2O + NAD + 3-Aminopropanal  (cytosol)
   Genes: KMAKEL_18435 or KMAKEL_18440

9. Glycerol:NAD+ oxidoreductase, EC 1.1.1.1
   NAD + Glycerol ⇌ H+ + NADH + D-Glyceraldehyde  (cytosol)
   Genes: KMAKEL_02950 or KMAKEL_11665 or KMAKEL_13125

10. D-Glyceraldehyde:NAD+ oxidoreductase, EC 1.2.1.3, 1.1.1.70
   H2O + NAD + D-Glyceraldehyde → 2 H+ + NADH + Glycerate  (cytosol)
   Genes: KMAKEL_18435 or KMAKEL_18440

11. 4-Aminobutyraldehyde:NAD+ oxidoreductase, EC 1.2.1.3, 1.1.1.70
   H2O + NADP + 4-Aminobutanal → 2 H+ + NADPH + GABA  (cytosol)
   Genes: KMAKEL_18435 or KMAKEL_18440

12. Retinol:NAD+ oxidoreductase, EC 1.1.1.1
   NAD + Retinol ⇌ H+ + NADH + Retinal  (cytosol)
   Genes: KMAKEL_11665

13. Propane-1,3-diol:NAD+ 1-oxidoreductase, EC 1.1.1.1
   H+ + NADH + Propanal ⇌ NAD + Optal  (cytosol)
   Genes: KMAKEL_07150 or KMAKEL_11665 or KMAKEL_13690 or KMAKEL_18435 or KMAKEL_18440

14. 4-aminobutanal:NAD+ 1-oxidoreductase, EC 1.2.1.3, 1.1.1.70
   H2O + NAD + 4-Aminobutanal → 2 H+ + NADH + GABA  (cytosol)
   Genes: KMAKEL_18435 or KMAKEL_18440

15. Phenylethylalcohol:NAD+ oxidoreductase, EC 1.1.1.1
   NAD + 2-phenylethanol ⇌ H+ + NADH + alpha-Tolualdehyde  (cytosol)
   Genes: KMAKEL_11665

16. Indole-3-acetaldehyde:NAD+ oxidoreductase, EC 1.2.1.3, 1.1.1.70
   H2O + NAD + Indoleacetaldehyde ⇌ 2 H+ + NADH + Indoleacetate  (cytosol)
   Genes: KMAKEL_18435 or KMAKEL_18440

17. 2-Propyn-1-al:NAD+ oxidoreductase, EC 1.2.1.3, 1.1.1.70
   H2O + NAD + 2-Propyn-1-al ⇌ 2 H+ + NADH + Propynoate  (cytosol)
   Genes: KMAKEL_18435 or KMAKEL_18440

18. D-Glucuronolactone:NAD+ oxidoreductase, EC 1.2.1.3, 1.1.1.70
   2 H2O + NAD + Glucurone → 3 H+ + NADH + D-Glucarate  (cytosol)
   Genes: KMAKEL_18435 or KMAKEL_18440

19. 4-Trimethylammoniobutanal:NAD+ 1-oxidoreductase, EC 1.2.1.3, 1.1.1.70
   H2O + NAD + 4-Trimethylammoniobutanal ⇌ 2 H+ + NADH + gamma-butyrobetaine  (cytosol)
   Genes: KMAKEL_18435 or KMAKEL_18440

20. 3,4-Dihydroxyphenylacetaldehyde:NAD+ oxidoreductase, EC 1.2.1.3, 1.1.1.70
   H2O + NAD + Protocatechuatealdehyde ⇌ 2 H+ + NADH + Homoprotocatechuate  (cytosol)
   Genes: KMAKEL_18435 or KMAKEL_18440

21. (S)-Methylmalonate semialdehyde:NAD+ oxidoreductase, EC 1.2.1.3, 1.1.1.70
   H2O + NAD + 3-Oxo-2-methylpropanoate ⇌ 2 H+ + NADH + Methylmalonate  (cytosol)
   Genes: KMAKEL_18435 or KMAKEL_18440

22. Imidazole acetaldehyde:NAD+ oxidoreductase, EC 1.2.1.3, 1.1.1.70
   H2O + NAD + Imidazole acetaldehyde ⇌ 2 H+ + NADH + 4-Imidazoleacetate  (cytosol)
   Genes: KMAKEL_18435 or KMAKEL_18440

23. 4-Hydroxyphenylethanol:NAD+ oxidoreductase, EC 1.1.1.1
   NAD + Tyrosol ⇌ H+ + NADH + 4-Hydroxyphenylacetaldehyde  (cytosol)
   Genes: KMAKEL_11665

24. rxn03282, EC 1.1.1.1
   NAD + 5beta-Cholestane-3alpha,7alpha,26-triol ⇌ H+ + NADH + 3alpha,7alpha-Dihydroxy-5beta-cholestan-26-al  (cytosol)
   Genes: KMAKEL_11665

25. 3alpha,7alpha-Dihydroxy-5beta-cholestan-26-al:NAD+ oxidoreductase, EC 1.2.1.3, 1.1.1.70
   H2O + NAD + 3alpha,7alpha-Dihydroxy-5beta-cholestan-26-al ⇌ 2 H+ + NADH + 3alpha,7alpha-Dihydroxy-5beta-cholestanate  (cytosol)
   Genes: KMAKEL_18435 or KMAKEL_18440

26. 3,4-Dihydroxyphenylethyleneglycol:NAD+ oxidoreductase, EC 1.1.1.1
   NAD + 3,4-Dihydroxyphenylethyleneglycol ⇌ H+ + NADH + 3,4-Dihydroxymandelaldehyde  (cytosol)
   Genes: KMAKEL_11665

27. 3,4-Dihydroxymandelaldehyde:NAD+ oxidoreductase, EC 1.2.1.3, 1.1.1.70
   H2O + NAD + 3,4-Dihydroxymandelaldehyde ⇌ 2 H+ + NADH + Dihydroxymandelic acid  (cytosol)
   Genes: KMAKEL_18435 or KMAKEL_18440

28. 3-Methoxy-4-hydroxyphenylglycolaldehyde:NAD+ oxidoreductase, EC 1.2.1.3, 1.1.1.70
   H2O + NAD + 3-Methoxy-4-hydroxyphenylglycolaldehyde ⇌ 2 H+ + NADH + Vanillylmandelic acid  (cytosol)
   Genes: KMAKEL_18435 or KMAKEL_18440

29. 5-Hydroxyindoleacetaldehyde:NAD+ oxidoreductase, EC 1.2.1.3, 1.1.1.70
   H2O + NAD + 5-Hydroxyindoleacetaldehyde ⇌ 2 H+ + NADH + 5-Hydroxyindoleacetate  (cytosol)
   Genes: KMAKEL_18435 or KMAKEL_18440

30. N4-Acetylaminobutanal:NAD+ oxidoreductase, EC 1.2.1.3, 1.1.1.70
   H2O + NAD + N4-Acetylaminobutanal ⇌ 2 H+ + NADH + 4-Acetamidobutanoate  (cytosol)
   Genes: KMAKEL_18435 or KMAKEL_18440

31. Chloroacetaldehyde:NAD+ oxidoreductase, EC 1.2.1.3, 1.1.1.70
   H2O + NAD + 2-Chloroethanal ⇌ 2 H+ + NADH + Chloroacetic acid  (cytosol)
   Genes: KMAKEL_18435 or KMAKEL_18440

32. 3-Methylbutanol:NAD(P) oxidoreductase, EC 1.1.1.1
   NAD + Isoamyl alcohol ⇌ H+ + NADH + 3-Methylbutanal  (cytosol)
   Genes: KMAKEL_11665

33. Aldehyde:NAD+ oxidoreductase, EC 1.2.1.3, 1.1.1.70
   H2O + NAD + Perillaldehyde ⇌ 2 H+ + NADH + Perillic acid  (cytosol)
   Genes: KMAKEL_18435 or KMAKEL_18440

34. 1-hydroxymethylnaphthalene:NAD+ oxidoreductase, EC 1.1.1.1
   NAD + 1-Naphthalenemethanol ⇌ H+ + NADH + 1-Naphthaldehyde  (cytosol)
   Genes: KMAKEL_11665

35. (2-naphthyl)methanol:NAD+ oxidoreductase, EC 1.1.1.1
   NAD + (2-Naphthyl)methanol ⇌ H+ + NADH + 2-Naphthaldehyde  (cytosol)
   Genes: KMAKEL_11665

36. Trichloroethanol:NAD+ oxidoreductase, EC 1.1.1.1
   H+ + NADH + Chloral hydrate → H2O + NAD + Trichloroethanol  (cytosol)
   Genes: KMAKEL_11665

37. 1-octanal dehydrogenase (NAD+), EC 1.2.1.3, 1.1.1.70
   H2O + NAD + octanal ⇌ 2 H+ + NADH + octanoate  (cytosol)
   Genes: KMAKEL_18435 or KMAKEL_18440

38. alcophosphamide:NAD+ oxidoreductase, EC 1.1.1.1
   H+ + NADH + Aldophosphamide ⇌ NAD + Alcophosphamide  (cytosol)
   Genes: KMAKEL_11665

39. 2-phenyl-1,3-propanediol monocarbamate:NAD+ oxidoreductase, EC 1.1.1.1
   NAD + 2-Phenyl-1,3-propanediol monocarbamate ⇌ H+ + NADH + 3-Carbamoyl-2-phenylpropionaldehyde  (cytosol)
   Genes: KMAKEL_11665

40. 4-hydroxy-5-phenyltetrahydro-1,3-oxazin-2-one:NAD+ oxidoreductase, EC 1.1.1.1
   NAD + 4-Hydroxy-5-phenyltetrahydro-1,3-oxazin-2-one ⇌ H+ + NADH + 5-Phenyl-1,3-oxazinane-2,4-dione  (cytosol)
   Genes: KMAKEL_11665

41. trans-3-Chloro-2-propene-1-ol:NAD+ oxidoreductase, EC 1.1.1.1
   NAD + trans-3-Chloro-2-propene-1-ol ⇌ H+ + NADH + 3-Chloroallyl aldehyde  (cytosol)
   Genes: KMAKEL_11665

42. cis-3-Chloro-2-propene-1-ol:NAD+ oxidoreductase, EC 1.1.1.1
   NAD + cis-3-Chloro-2-propene-1-ol ⇌ H+ + NADH + cis-3-Chloroallyl aldehyde  (cytosol)
   Genes: KMAKEL_11665

43. 3-Butyn-1-al:NAD+ oxidoreductase, EC 1.2.1.3, 1.1.1.70
   H2O + NAD + 3-Butyn-1-al ⇌ 2 H+ + NADH + 3-Butynoate  (cytosol)
   Genes: KMAKEL_18435 or KMAKEL_18440

44. ALDEHYDE DEHYDROGENASE, EC 1.2.1.3, 1.1.1.70
   H2O + NAD + 2-Oxopropanal → Pyruvate + 2 H+ + NADH  (cytosol)
   Genes: KMAKEL_18435 or KMAKEL_18440

Genes: KMAKEL_18435, KMAKEL_18440, KMAKEL_11665, KMAKEL_02950, KMAKEL_13125, KMAKEL_07150, KMAKEL_13690

Subsystem: ethanol degradation II